AGORA2 Helicobacter pylori GAM103Bi: Heme synthesis
Organism: Helicobacter pylori GAM103Bi
8 reactions and 8 genes.
Reactions are grouped by the subsystem they have in other AGORA2 strains.

1. Ferrochelatase, Cytosol (FCLTc)
   Fe2+ + Protoporphyrin => 2 H+ + Protoheme  (cytoplasm)
   Genes: HMPREF1393_RS08065
   MetaNetX MNXR70157

2. glutamate-1-semialdehyde aminotransferase (G1SAT), EC 5.4.3.8
   L-Glutamate 1-semialdehyde <=> 5-Amino-4-oxopentanoate  (cytoplasm)
   Genes: HMPREF1393_RS03350
   MetaNetX MNXR2422

3. Porphobilinogen Synthase (PPBNGS), EC 4.2.1.24
   2 5-Amino-4-oxopentanoate => 2 H2O + H+ + Porphobilinogen  (cytoplasm)
   Genes: HMPREF1393_RS09915
   Rhea 24067; KEGG R00036; MetaNetX MNXR103095

4. Hydroxymethylbilane Synthase (HMBS), EC 2.5.1.61, 4.3.1.8
   H2O + 4 Porphobilinogen => Hydroxymethylbilane + 4 Ammonium  (cytoplasm)
   Genes: HMPREF1393_RS03700
   Rhea 13188; KEGG R00084; MetaNetX MNXR100658

5. Uroporphyrinogen-Iii Synthase (UPP3S), EC 4.2.1.75
   Hydroxymethylbilane => H2O + Uroporphyrinogen III  (cytoplasm)
   Genes: HMPREF1393_RS06900 or WP_001926272.1
   KEGG R03165; MetaNetX MNXR105139

6. Uroporphyrinogen Decarboxylase (Uroporphyrinogen Iii) (UPPDC1), EC 4.1.1.37
   4 H+ + Uroporphyrinogen III => 4 CO2 + Coproporphyrinogen III  (cytoplasm)
   Genes: HMPREF1393_RS05280
   KEGG R03197; MetaNetX MNXR105140

7. Coproporphyrinogen Oxidase (O2 Required) (CPPPGO), EC 1.3.3.3
   Coproporphyrinogen III + 2 H+ + O2 => 2 CO2 + 2 H2O + Protoporphyrinogen IX  (cytoplasm)
   Genes: HMPREF1393_RS06910
   Rhea 18260; KEGG R03220; MetaNetX MNXR96880

8. uroporphyrinogen decarboxylase (uroporphyrinogen I) (UPPDC2b), EC 4.1.1.37
   UroporphyrinogenI + 4 H+ => 4 CO2 + Coproporphyrinogen I  (cytoplasm)
   Genes: HMPREF1393_RS05280
   MetaNetX MNXR5289